Cardiolipin Biosynthesis CL(i-13:0/18:2(9Z,11Z)/i-17:0/i-22:0) (SMP0055152, PW056060)

Organism: Homo sapiens
Category: Disease

Steps
1. NADH + Dihydroxyacetone phosphate + Hydrogen Ion => NAD + Glycerol 3-phosphate; enzyme: Glycerol-3-phosphate dehydrogenase [NAD(+)], cytoplasmic (GPD1)
2. Isotridecanoyl-CoA + Glycerol 3-phosphate => Coenzyme A + LPA(i-13:0/0:0); enzyme: Glycerol-3-phosphate acyltransferase 1, mitochondrial (GPAM)
3. LPA(i-13:0/0:0) + (9Z,11Z)-Octadecadienoyl-CoA => PA(i-13:0/18:2(9Z,11Z)) + Coenzyme A; enzyme: 1-acyl-sn-glycerol-3-phosphate acyltransferase epsilon (AGPAT5)
4. PA(i-13:0/18:2(9Z,11Z)) + Cytidine triphosphate => CDP-DG(i-13:0/18:2(9Z,11Z)) + Pyrophosphate; enzyme: Phosphatidate cytidylyltransferase 2 (CDS2); EC 2.7.7.41
5. CDP-DG(i-13:0/18:2(9Z,11Z)) + Glycerol 3-phosphate => Cytidine monophosphate + PGP(i-13:0/18:2(9Z,11Z)); enzyme: CDP-diacylglycerol--glycerol-3-phosphate 3-phosphatidyltransferase, mitochondrial (PGS1); EC 2.7.8.5
6. Water + PGP(i-13:0/18:2(9Z,11Z)) => PG(i-13:0/18:2(9Z,11Z)) + Phosphate; enzyme: Phosphatidylglycerophosphatase and protein-tyrosine phosphatase 1 (PTPMT1)
7. PG(i-13:0/18:2(9Z,11Z)) + CDP-DG(i-17:0/i-22:0) => Cytidine monophosphate + CL(i-13:0/18:2(9Z,11Z)/i-17:0/i-22:0); enzyme: Cardiolipin synthase (CRLS1)

Linked pathways
Glycolysis via Dihydroxyacetone phosphate

Proteins
Phosphatidate cytidylyltransferase 2 (CDS2, O95674); Cardiolipin synthase (CRLS1, Q9UJA2); CDP-diacylglycerol--glycerol-3-phosphate 3-phosphatidyltransferase, mitochondrial (PGS1, Q32NB8); Glycerol-3-phosphate acyltransferase 1, mitochondrial (GPAM, Q9HCL2); Glycerol-3-phosphate dehydrogenase [NAD(+)], cytoplasmic (GPD1, P21695); Phosphatidylglycerophosphatase and protein-tyrosine phosphatase 1 (PTPMT1, Q8WUK0); 1-acyl-sn-glycerol-3-phosphate acyltransferase epsilon (AGPAT5, Q9NUQ2)

Metabolites
(9Z,11Z)-Octadecadienoyl-CoA; CDP-DG(i-13:0/18:2(9Z,11Z)); CDP-DG(i-17:0/i-22:0); CL(i-13:0/18:2(9Z,11Z)/i-17:0/i-22:0); Coenzyme A; Cytidine monophosphate; Cytidine triphosphate; Dihydroxyacetone phosphate; Glycerol 3-phosphate; Hydrogen Ion; Isotridecanoyl-CoA; LPA(i-13:0/0:0); NAD; NADH; PA(i-13:0/18:2(9Z,11Z)); PG(i-13:0/18:2(9Z,11Z)); PGP(i-13:0/18:2(9Z,11Z)); Phosphate; Pyrophosphate; Water

Summary
Cardiolipin (CL) is an important component of the inner mitochondrial membrane where it constitutes about 20% of the total lipid composition. It is essential for the optimal function of numerous enzymes that are involved in mitochondrial energy metabolism. (Wikipedia) Cardiolipin biosynthesis occurs mainly in the mitochondria, but there also exists an alternative synthesis route for CDP-diacylglycerol that takes place in the endoplasmic reticulum. This second route may supplement this pathway. All membrane-localized enzymes are coloured dark green in the image. First, dihydroxyacetone phosphate (or glycerone phosphate) from glycolysis is used by the cytosolic enzyme glycerol-3-phosphate dehydrogenase [NAD(+)] to synthesize sn-glycerol 3-phosphate. Second, the mitochondrial outer membrane enzyme glycerol-3-phosphate acyltransferase esterifies an acyl-group to the sn-1 position of sn-glycerol 3-phosphate to form 1-acyl-sn-glycerol 3-phosphate (lysophosphatidic acid or LPA). Third, the enzyme 1-acyl-sn-glycerol-3-phosphate acyltransferase converts LPA into phosphatidic acid (PA or 1,2-diacyl-sn-glycerol 3-phosphate) by esterifying an acyl-group to the sn-2 position of the glycerol backbone. PA is then transferred to the inner mitochondrial membrane to continue cardiolipin synthesis. Fourth, magnesium-dependent phosphatidate cytidylyltransferase catalyzes the conversion of PA into CDP-diacylglycerol. Fifth, CDP-diacylglycerol--glycerol-3-phosphate 3-phosphatidyltransferase synthesizes phosphatidylglycerophosphate (PGP). Sixth, phosphatidylglycerophosphatase and protein-tyrosine phosphatase dephosphorylates PGP to form phosphatidylglycerol (PG). Last, cardiolipin synthase catalyzes the synthesis of cardiolipin by transferring a phosphatidyl group from a second CDP-diacylglycerol to PG. It requires a divalent metal cation cofactor. Newly synthesized cardiolipins undergo remodeling, a process carried out by the enzyme tafazzin. A mutated tafazzin gene disrupts this post-synthetic remodeling and causes Barth syndrome (BTHS), an X-linked human disease (PMID: 16973164). BTHS patients seem to lack acyl specificity and consequently, many potential cardiolipin species can exist (PMID: 16226238).

References
PMID 16678169, PMID 21173190, PMID 22409430, PMID 18238778, PMID 16460752, PMID 24549054, PMID 7772607, PMID 14702039, PMID 17974005